79880.20 (emmamglass/ProbioticsAndWomensHealth): Pantothenate and CoA biosynthesis
Organism: Shouchella clausii
15 reactions and 19 genes.
The model file names no subsystems; reactions are grouped by the subsystem or pathway that their identifiers have in BiGG, VMH, KEGG or MetaCyc, so a group may be only a fragment of its pathway.
Identifiers like bcl:ABC2645 are KEGG genes, often of other species, which seem to stand in for this genome's matching genes.

- 2 Pyruvate + H+ → ALCTT + CO2 in the cytosol. Acetolactate Synthase (EC 2.2.1.6), encoded by bcl:ABC2645 or bcl:ABC2644 or bcl:ABC2009.
- NADPH + H+ + ALCTT ⇌ 2,3-Dihydroxy-isovalerate + NADP in the cytosol. 2,3-Dihydroxy-3-Methylbutanoate:Nadp+ Oxidoreductase (Isomerizing) (EC 1.1.1.86), encoded by bcl:ABC2643.
- 2,3-Dihydroxy-isovalerate → H2O + 3-Methyl-2-oxobutanoate in the cytosol. 2,3-Dihydroxy-3-methylbutanoate hydro-lyase (EC 4.2.1.9), encoded by bcl:ABC2646.
- H2O + 3-Methyl-2-oxobutanoate + 5-10-Methylenetetrahydrofolate ⇌ Tetrahydrofolate + 2-Dehydropantoate in the cytosol. 3-CH3-2-OXOBUTANOATE-OH-CH3-XFER-RXN (EC 2.1.2.11), encoded by bcl:ABC2067.
- NADP + Pantoate ⇌ 2-Dehydropantoate + NADPH + H+ in the cytosol. (R)-Pantoate:NADP+ 2-oxidoreductase (EC 1.1.1.169), encoded by bcl:ABC2368.
- apo-ACP + CoA ⇌ Adenosine 3-5-bisphosphate + ACP in the cytosol. CoA:apo-[acyl-carrier-protein] pantetheinephosphotransferase (EC 2.7.8.-, 2.7.8.7), encoded by bcl:ABC0805.
- Pantetheine + ATP ⇌ Phosphopantetheine + ADP + H+ in the cytosol. ATP:pantothenate 4'-phosphotransferase (EC 2.7.1.33, 2.7.1.34), encoded by bcl:ABC0107 or bcl:ABC2539.
- Phosphopantetheine + ATP → Dephospho-CoA + PPi in the cytosol. Pantetheine-Phosphate Adenylyltransferase (EC 2.7.7.3), encoded by bcl:ABC2377.
- ATP + Dephospho-CoA → ADP + CoA + H+ in the cytosol. Dephospho-Coa Kinase (EC 2.7.1.24), encoded by bcl:ABC2706 or sna:Snas_3764 or jte:ASJ30_08405 or ppq:PPSQR21_032450.
- H2O + Dephospho-CoA ⇌ AMP + 2 H+ + Phosphopantetheine in the cytosol. Dephospho-CoA nucleotidohydrolase (EC 3.6.1.9), encoded by hay:C3V42_02875.
- N-Pantothenoylcysteine + ATP ⇌ ADP + H+ + (R)-4'-Phosphopantothenoyl-L-cysteine in the cytosol. ATP:pantothenate 4'-phosphotransferase (EC 2.7.1.33), encoded by bcl:ABC0107 or bcl:ABC2539.
- (R)-4'-Phosphopantothenoyl-L-cysteine + H+ → CO2 + Phosphopantetheine in the cytosol. N-[(R)-4'-Phosphopantothenoyl]-L-cysteine carboxy-lyase (EC 4.1.1.36), encoded by bmyo:BG05_2738 or tar:TALC_00144 or bcl:ABC2320.
- PAN [extracellular] + H2O [cytosol] + ATP [cytosol] → ADP [cytosol] + Phosphate [cytosol] + H+ [cytosol] + PAN [cytosol]. ATP:pantothenate 4-phosphotransferase, no gene assigned.
- ATP + PAN ⇌ ADP + H+ + 4-phosphopantothenate in the cytosol. ATP:pantothenate 4'-phosphotransferase (EC 2.7.1.33), encoded by bcl:ABC0107 or bcl:ABC2539.
- 4-phosphopantothenate + CTP + L-Cysteine → PPi + CMP + 2 H+ + (R)-4'-Phosphopantothenoyl-L-cysteine in the cytosol. (R)-4'-Phosphopantothenate:L-Cysteine Ligase (EC 6.3.2.5), encoded by bmyo:BG05_2738 or tar:TALC_00144 or bcl:ABC2320.

Genes: bcl:ABC2377, bcl:ABC2645, bcl:ABC2644, bcl:ABC2009, bcl:ABC2706, sna:Snas_3764, jte:ASJ30_08405, ppq:PPSQR21_032450, bcl:ABC2368, bcl:ABC0805, bmyo:BG05_2738, tar:TALC_00144, bcl:ABC2320, hay:C3V42_02875, bcl:ABC2643, bcl:ABC0107, bcl:ABC2539, bcl:ABC2646, bcl:ABC2067